Terpenoid backbone biosynthesis in Lactiplantibacillus plantarum
Subsystem of Lactobacillus plantarum strain P67 (Tjmoutinho/Lactobacillus), a genome-scale metabolic model of Lactiplantibacillus plantarum. It holds 9 reactions and 12 genes.
The model file names no subsystems; reactions are grouped by the subsystem or pathway that their identifiers have in BiGG, VMH, KEGG or MetaCyc, so a group may be only a fragment of its pathway.

reaction | equation | compartment | EC | gene rule | PMID
rxn01607_c: ATP:(R)-mevalonate 5-phosphotransferase | ATP + Mevalonic acid <-> ADP + H+ + 5-phosphomevalonate | cytosol | 2.7.1.36 | 1590_._332_._peg_._270 or (1590_._332_._peg_._1311 or 1590_._332_._peg_._578) | -
rxn02322_c: ATP:(R)-5-phosphomevalonate phosphotransferase | ATP + H+ + 5-phosphomevalonate <-> ADP + 5-diphosphomevalonate | cytosol | 2.7.4.2 | 1590_._332_._peg_._268 | -
rxn00829_c: ATP:(R)-5-diphosphomevalonate carboxy-lyase (adding ATP; isopentenyl-diphosphate-forming) | ATP + 5-diphosphomevalonate -> ADP + Phosphate + CO2 + Isopentenyldiphosphate | cytosol | 4.1.1.33 | 1590_._332_._peg_._269 | -
rxn01486_c: trans,trans-Farnesyl-diphosphate:isopentenyl-diphosphate farnesyltranstransferase | Isopentenyldiphosphate + Farnesyldiphosphate -> PPi + H+ + Geranylgeranyl diphosphate | cytosol | 2.5.1.29 | (1590_._332_._peg_._2647 or 1590_._332_._peg_._2811) or 1590_._332_._peg_._2648 | -
rxn00830_c: Isopentenyl-diphosphate delta3-delta2-isomerase | Isopentenyldiphosphate <-> DMAPP | cytosol | 5.3.3.2 | 1590_._332_._peg_._267 | -
rxn01213_c: Dimethylallyl-diphosphate:isopentenyl-diphosphate | Isopentenyldiphosphate + DMAPP -> PPi + H+ + Geranyldiphosphate | cytosol | 2.5.1.1 | 1590_._332_._peg_._153 | -
rxn01466_c: Geranyl-diphosphate:isopentenyl-diphosphate geranyltrans-transferase | Isopentenyldiphosphate + Geranyldiphosphate -> PPi + H+ + Farnesyldiphosphate | cytosol | 2.5.1.10 | 1590_._332_._peg_._153 or 1590_._332_._peg_._153 | -
rxn09345_c: Undecaprenyl diphosphate synthase | 8 Isopentenyldiphosphate + Farnesyldiphosphate <-> 8 PPi + 8 H+ + Bactoprenyl diphosphate | cytosol | 2.5.1.31 | 1590_._332_._peg_._1069 | -
rxn01500_c: (R)-Mevalonate:NAD+ oxidoreductase (CoA-acetylating) | 2 NAD + CoA + Mevalonic acid <-> 2 NADH + 2 H+ + HMG-CoA | cytosol | 1.1.1.88 | 1590_._332_._peg_._2548 | -